# Biosynthesis of secondary metabolites - Mycobacterium gallinarum (part 3 of 3)
KEGG pathway mgau01110
Organism: Mycobacterium gallinarum (Prokaryotes > Bacteria > Actinomycetota > Mycobacterium)
The steps and any description are KEGG's general ones. This genome's genes are matched to them by orthology.

## Further reactions
  2-Polyprenyl-6-methoxy-1,4-benzoquinone <=> 2-Polyprenyl-3-methyl-6-methoxy-1,4-benzoquinone. 2-Polyprenyl-6-methoxy-1,4-benzoquinone + S-Adenosyl-L-methionine <=> 2-Polyprenyl-3-methyl-6-methoxy-1,4-benzoquinone + S-Adenosyl-L-homocysteine (R08774). Catalysed by demethylmenaquinone methyltransferase / 2-methoxy-6-polyprenyl-1,4-benzoquinol methylase: menG.
  D-Fructose 6-phosphate <=> D-Fructose 1,6-bisphosphate. ATP + D-Fructose 6-phosphate <=> ADP + D-Fructose 1,6-bisphosphate (R00756, EC 2.7.1.11). Catalysed by 6-phosphofructokinase 2: pfkB (MGALJ_01530); ATP-dependent phosphofructokinase / diphosphate-dependent phosphofructokinase: pfkA (MGALJ_05570).
  D-Fructose 1,6-bisphosphate <=> Glycerone phosphate + D-Glyceraldehyde 3-phosphate (R01068, EC 4.1.2.13). Catalysed by fructose-bisphosphate aldolase, class I: MGALJ_19300; fructose-bisphosphate aldolase, class II: fbaA (MGALJ_49160).
  D-Glyceraldehyde 3-phosphate <=> Glycerone phosphate (R01015, EC 5.3.1.1). Catalysed by triosephosphate isomerase (TIM): tpiA (MGALJ_12030).
  D-Glyceraldehyde 3-phosphate <=> 3-Phospho-D-glyceroyl phosphate. D-Glyceraldehyde 3-phosphate + Orthophosphate + NAD+ <=> 3-Phospho-D-glyceroyl phosphate + NADH + H+ (R01061, EC 1.2.1.12). Catalysed by glyceraldehyde 3-phosphate dehydrogenase (phosphorylating): gapA (MGALJ_12010).
  D-Glyceraldehyde 3-phosphate + D-Fructose 6-phosphate <=> D-Erythrose 4-phosphate + D-Xylulose 5-phosphate. D-Fructose 6-phosphate + D-Glyceraldehyde 3-phosphate <=> D-Erythrose 4-phosphate + D-Xylulose 5-phosphate (R01067, EC 2.2.1.1). Catalysed by transketolase: tkt (MGALJ_12180).
  D-Glyceraldehyde 3-phosphate + Sedoheptulose 7-phosphate <=> D-Xylulose 5-phosphate + D-Ribose 5-phosphate. Sedoheptulose 7-phosphate + D-Glyceraldehyde 3-phosphate <=> D-Ribose 5-phosphate + D-Xylulose 5-phosphate (R01641, EC 2.2.1.1). Catalysed by transketolase: tkt.
  D-Ribose 5-phosphate <=> 5-Phospho-alpha-D-ribose 1-diphosphate. ATP + D-Ribose 5-phosphate <=> AMP + 5-Phospho-alpha-D-ribose 1-diphosphate (R01049, EC 2.7.6.1). Catalysed by ribose-phosphate pyrophosphokinase: prs (MGALJ_33110).
  D-Ribose 5-phosphate <=> D-Ribulose 5-phosphate (R01056, EC 5.3.1.6). Catalysed by ribose 5-phosphate isomerase B: MGALJ_24310.
  D-Glyceraldehyde 3-phosphate + Sedoheptulose 7-phosphate <=> D-Erythrose 4-phosphate + D-Fructose 6-phosphate. Sedoheptulose 7-phosphate + D-Glyceraldehyde 3-phosphate <=> D-Erythrose 4-phosphate + D-Fructose 6-phosphate (R08575, EC 2.2.1.2). Catalysed by transaldolase: tal (MGALJ_12170), talA (MGALJ_42670).
  D-Fructose 6-phosphate <=> D-Fructose 1,6-bisphosphate. D-Fructose 1,6-bisphosphate + H2O <=> D-Fructose 6-phosphate + Orthophosphate (R00762, EC 3.1.3.11). Catalysed by fructose-1,6-bisphosphatase II: glpX (MGALJ_31330).
  D-Fructose 6-phosphate <=> D-Fructose 1,6-bisphosphate. Diphosphate + D-Fructose 6-phosphate <=> Orthophosphate + D-Fructose 1,6-bisphosphate (R00764, EC 2.7.1.90). Catalysed by ATP-dependent phosphofructokinase / diphosphate-dependent phosphofructokinase: pfkA.
  2-Oxoadipate <=> Glutaryl-CoA. 2-Oxoadipate + CoA + NAD+ <=> Glutaryl-CoA + CO2 + NADH + H+ (R01933, EC 1.2.1.-). Catalysed by dihydrolipoyl dehydrogenase: lpdA.
  Indole <=> L-Tryptophan. L-Serine + Indole <=> L-Tryptophan + H2O (R00674, EC 4.2.1.20). Catalysed by tryptophan synthase alpha chain: trpA; tryptophan synthase beta chain: trpB.
  L-Arginine <=> Urea + L-Ornithine. L-Arginine + H2O <=> L-Ornithine + Urea (R00551, EC 3.5.3.1). Catalysed by arginase: MGALJ_06680.
  Urea-1-carboxylate <=> CO2. Urea-1-carboxylate + H2O <=> 2 CO2 + 2 Ammonia (R00005, EC 3.5.1.54). Catalysed by allophanate hydrolase: MGALJ_16720.
  L-Arginine <=> L-Citrulline. L-Arginine + H2O <=> L-Citrulline + Ammonia (R00552, EC 3.5.3.6). Catalysed by arginine deiminase: arcA_1 (MGALJ_01600), arcA_2 (MGALJ_33480), arcA_3 (MGALJ_54610).
  Agmatine <=> Putrescine. Agmatine + H2O <=> Putrescine + Urea (R01157, EC 3.5.3.11). Catalysed by agmatinase: speB (MGALJ_16150), MGALJ_56860.
  Propanoyl-CoA <=> (S)-Methylmalonyl-CoA. ATP + Propanoyl-CoA + HCO3- <=> ADP + Orthophosphate + (S)-Methylmalonyl-CoA (R01859, EC 6.4.1.3). Catalysed by acetyl-CoA/propionyl-CoA/long-chain acyl-CoA carboxylase, biotin carboxylase, biotin carboxyl carrier protein: MGALJ_57550; acetyl-CoA/propionyl-CoA carboxylase carboxyl transferase subunit: MGALJ_21330; propionyl-CoA/long-chain acyl-CoA carboxylase carboxyl transferase subunit: MGALJ_57610; acyl-CoA carboxylase epsilon subunit: MGALJ_57600.
  Prephenate <=> 3-(4-Hydroxyphenyl)pyruvate. Prephenate + NAD+ <=> 3-(4-Hydroxyphenyl)pyruvate + CO2 + NADH + H+ (R01728, EC 1.3.1.12). Catalysed by prephenate dehydrogenase: MGALJ_40920.
  Isocitrate <=> Oxalosuccinate. Isocitrate + NADP+ <=> Oxalosuccinate + NADPH + H+ (R01899, EC 1.1.1.42). Catalysed by isocitrate dehydrogenase: MGALJ_56760.
  Oxalosuccinate <=> 2-Oxoglutarate. Oxalosuccinate <=> 2-Oxoglutarate + CO2 (R00268, EC 1.1.1.42). Catalysed by isocitrate dehydrogenase: MGALJ_56760.
  (S)-Malate <=> Fumarate. (S)-Malate <=> Fumarate + H2O (R01082, EC 4.2.1.2). Catalysed by fumarate hydratase, class II: fumC (MGALJ_31340).
  D-Glucose 1-phosphate <=> alpha-D-Glucose 6-phosphate (R00959, EC 5.4.2.2). Catalysed by phosphoglucomutase: pgm (MGALJ_03700).
  alpha-D-Glucose 6-phosphate <=> beta-D-Glucose 6-phosphate (R02739, EC 5.3.1.9). Catalysed by glucose-6-phosphate isomerase: pgi (MGALJ_34140).
  beta-D-Glucose 6-phosphate <=> D-Glucono-1,5-lactone 6-phosphate. beta-D-Glucose 6-phosphate + NADP+ <=> D-Glucono-1,5-lactone 6-phosphate + NADPH + H+ (R02736, EC 1.1.1.363, 1.1.1.49). Catalysed by glucose-6-phosphate 1-dehydrogenase: zwf_1 (MGALJ_12160), zwf1 (MGALJ_32960), zwf_2 (MGALJ_55100).
  D-Glucono-1,5-lactone 6-phosphate <=> 6-Phospho-D-gluconate. D-Glucono-1,5-lactone 6-phosphate + H2O <=> 6-Phospho-D-gluconate (R02035, EC 3.1.1.31). Catalysed by 6-phosphogluconolactonase: pgl (MGALJ_12140).
  6-Phospho-D-gluconate <=> D-Ribulose 5-phosphate. 6-Phospho-D-gluconate + NADP+ <=> D-Ribulose 5-phosphate + CO2 + NADPH + H+ (R01528, EC 1.1.1.44). Catalysed by 6-phosphogluconate dehydrogenase: gnd (MGALJ_17180), MGALJ_32970, MGALJ_43480.
  6-Phospho-D-gluconate <=> D-Ribulose 5-phosphate. 6-Phospho-D-gluconate + NAD+ <=> D-Ribulose 5-phosphate + CO2 + NADH + H+ (R10221, EC 1.1.1.343). Catalysed by 6-phosphogluconate dehydrogenase: gnd, MGALJ_32970, MGALJ_43480.
  beta-D-Glucose 6-phosphate <=> D-Glucono-1,5-lactone 6-phosphate. beta-D-Glucose 6-phosphate + NAD+ <=> D-Glucono-1,5-lactone 6-phosphate + NADH + H+ (R10907, EC 1.1.1.363). Catalysed by glucose-6-phosphate 1-dehydrogenase: zwf_1, zwf1, zwf_2.
  alpha-D-Glucose 6-phosphate <=> beta-D-Fructose 6-phosphate (R02740, EC 5.3.1.9). Catalysed by glucose-6-phosphate isomerase: pgi.
  alpha-D-Glucose 6-phosphate <=> D-Fructose 6-phosphate (R13199, EC 5.3.1.9). Catalysed by glucose-6-phosphate isomerase: pgi.
  D-Glucose 1-phosphate <=> D-Glucose 6-phosphate (R08639, EC 5.4.2.2). Catalysed by phosphoglucomutase: pgm.
  D-Glucose 6-phosphate <=> D-Glucose. ATP + D-Glucose <=> ADP + D-Glucose 6-phosphate (R00299, EC 2.7.1.2). Catalysed by glucokinase: MGALJ_54280.
  D-Glucono-1,5-lactone <=> D-Gluconic acid. D-Glucono-1,5-lactone + H2O <=> D-Gluconic acid (R01519, EC 3.1.1.17). Catalysed by gluconolactonase: MGALJ_32310.
  D-Gluconic acid <=> 6-Phospho-D-gluconate. ATP + D-Gluconic acid <=> ADP + 6-Phospho-D-gluconate (R01737, EC 2.7.1.12). Catalysed by gluconokinase: aroK_2 (MGALJ_14910).
  D-Glucose 6-phosphate <=> D-Fructose 6-phosphate (R00771, EC 5.3.1.9). Catalysed by glucose-6-phosphate isomerase: pgi.
  D-Glucose 6-phosphate <=> 1D-myo-Inositol 3-phosphate (R07324, EC 5.5.1.4). Catalysed by myo-inositol-1-phosphate synthase: MGALJ_43100.
  1D-myo-Inositol 3-phosphate <=> myo-Inositol. 1D-myo-Inositol 3-phosphate + H2O <=> myo-Inositol + Orthophosphate (R01187, EC 3.1.3.25). Catalysed by myo-inositol-1(or 4)-monophosphatase: MGALJ_09190, impA (MGALJ_13180).
  myo-Inositol <=> 2,4,6/3,5-Pentahydroxycyclohexanone. myo-Inositol + NAD+ <=> 2,4,6/3,5-Pentahydroxycyclohexanone + NADH + H+ (R01183, EC 1.1.1.18). Catalysed by myo-inositol 2-dehydrogenase / D-chiro-inositol 1-dehydrogenase: MGALJ_23500, iolG (MGALJ_23870).
  Starch <=> D-Glucose 1-phosphate. Starch + Orthophosphate <=> Amylose + D-Glucose 1-phosphate (R02111, EC 2.4.1.1). Catalysed by glycogen phosphorylase: MGALJ_26950; 4-alpha-glucanotransferase: malQ (MGALJ_17660).
  Starch <=> Maltose + Dextrin. Starch <=> Dextrin + Maltose (R02112, EC 3.2.1.1, 3.2.1.133). Catalysed by cyclomaltodextrinase / maltogenic alpha-amylase / neopullulanase: MGALJ_16800; maltose alpha-D-glucosyltransferase / alpha-amylase: treS (MGALJ_44090).
  Maltodextrin <=> Maltose. Maltodextrin + H2O <=> Maltose (R11262, EC 3.2.1.1, 3.2.1.133). Catalysed by cyclomaltodextrinase / maltogenic alpha-amylase / neopullulanase: MGALJ_16800; maltose alpha-D-glucosyltransferase / alpha-amylase: treS.
  alpha,alpha-Trehalose <=> D-Glucose. alpha,alpha-Trehalose + H2O <=> 2 D-Glucose (R00010, EC 3.2.1.28). Catalysed by alpha,alpha-trehalase: MGALJ_01670; alpha,alpha-trehalase: MGALJ_22600.
  L-Homoserine <=> O-Succinyl-L-homoserine. Succinyl-CoA + L-Homoserine <=> CoA + O-Succinyl-L-homoserine (R01777, EC 2.3.1.46). Catalysed by homoserine O-acetyltransferase/O-succinyltransferase: metX (MGALJ_56740).
  O-Succinyl-L-homoserine <=> Succinate + L-Cystathionine. O-Succinyl-L-homoserine + L-Cysteine <=> L-Cystathionine + Succinate (R03260, EC 2.5.1.48). Catalysed by cystathionine gamma-synthase: MGALJ_31530.
  Succinate <=> Succinyl-CoA. ATP + Succinate + CoA <=> ADP + Orthophosphate + Succinyl-CoA (R00405, EC 6.2.1.5). Catalysed by succinyl-CoA synthetase alpha subunit: MGALJ_34060; succinyl-CoA synthetase beta subunit: sucC (MGALJ_34070).
  Succinate <=> Fumarate. Quinone + Succinate <=> Hydroquinone + Fumarate (R02164, EC 1.3.5.1). Catalysed by succinate dehydrogenase flavoprotein subunit: frdA (MGALJ_00060), sdhA_1 (MGALJ_47470), sdhA_2 (MGALJ_57000); succinate dehydrogenase iron-sulfur subunit: MGALJ_47460, sdhB (MGALJ_56990); succinate dehydrogenase cytochrome b subunit: sdhC (MGALJ_57020); succinate dehydrogenase membrane anchor subunit: MGALJ_57010.
  L-Threonine <=> Glycine. L-Threonine <=> Glycine + Acetaldehyde (R00751, EC 4.1.2.48). Catalysed by threonine aldolase: MGALJ_40660.
  L-Threonine <=> 2-Oxobutanoate. L-Threonine <=> 2-Oxobutanoate + Ammonia (R00996, EC 4.3.1.19). Catalysed by threonine dehydratase: ilvA, MGALJ_16120.
  gamma-Carotene <=> Chlorobactene. gamma-Carotene + 2 Acceptor <=> Chlorobactene + 2 Reduced acceptor (R07541, EC 1.3.99.39). Catalysed by carotenoid phi-ring synthase / carotenoid chi-ring synthase: MGALJ_28840.
  beta-Citronellol <=> (R)-(+)-Citronellal. beta-Citronellol + NAD+ <=> (R)-(+)-Citronellal + NADH + H+ (R10125, EC 1.1.1.-). Catalysed by citronellol/citronellal dehydrogenase: MGALJ_25360, MGALJ_26570, MGALJ_30230, MGALJ_58220.
  Penicillin <=> Penicilloic acid. Penicillin + H2O <=> Penicilloic acid (R06363, EC 3.5.2.6). Catalysed by beta-lactamase class A: MGALJ_08250.
  Fe-coproporphyrin III <=> Coproporphyrin III. Fe-coproporphyrin III + 2 H+ <=> Coproporphyrin III + Fe2+ (R11329, EC 4.99.1.9). Catalysed by protoporphyrin/coproporphyrin ferrochelatase: hemH.
  Aminofructose 6-phosphate <=> Iminoerythrose 4-phosphate. Aminofructose 6-phosphate + D-Ribose 5-phosphate <=> Iminoerythrose 4-phosphate + Sedoheptulose 7-phosphate (R06590, EC 2.2.1.1). Catalysed by transketolase: tkt.
  Cadaverine <=> 5-Aminopentanal. Cadaverine + H2O + Oxygen <=> 5-Aminopentanal + Ammonia + Hydrogen peroxide (R06740, EC 1.4.3.21). Catalysed by primary-amine oxidase: MGALJ_14860.
  AMP <=> ADP. ATP + AMP <=> 2 ADP (R00127, EC 2.7.4.3). Catalysed by adenylate kinase: adk (MGALJ_55350).
  IMP <=> 1-(5'-Phosphoribosyl)-5-formamido-4-imidazolecarboxamide. IMP + H2O <=> 1-(5'-Phosphoribosyl)-5-formamido-4-imidazolecarboxamide (R01127, EC 3.5.4.10). Catalysed by phosphoribosylaminoimidazolecarboxamide formyltransferase / IMP cyclohydrolase: purH (MGALJ_33990).
  IMP <=> Xanthosine 5'-phosphate. IMP + NAD+ + H2O <=> Xanthosine 5'-phosphate + NADH + H+ (R01130, EC 1.1.1.205). Catalysed by IMP dehydrogenase: guaB (MGALJ_56300), MGALJ_56310.
  Xanthosine 5'-phosphate <=> Xanthine. Xanthosine 5'-phosphate + Diphosphate <=> Xanthine + 5-Phospho-alpha-D-ribose 1-diphosphate (R02142, EC 2.4.2.8). Catalysed by hypoxanthine phosphoribosyltransferase: hpt (MGALJ_39200).
  Xanthosine 5'-phosphate <=> Xanthosine. Xanthosine 5'-phosphate + H2O <=> Xanthosine + Orthophosphate (R02719, EC 3.1.3.5). Catalysed by 5'-nucleotidase: MGALJ_06670.
  Xanthosine <=> Xanthine. Xanthosine + H2O <=> Xanthine + D-Ribose (R02143, EC 3.2.2.1). Catalysed by purine nucleosidase: MGALJ_56450.
  Xanthosine <=> Xanthine. Xanthosine + Orthophosphate <=> Xanthine + alpha-D-Ribose 1-phosphate (R02297, EC 2.4.2.1). Catalysed by purine-nucleoside phosphorylase: punA (MGALJ_57160).
  L-Asparagine <=> L-Aspartate. L-Asparagine + H2O <=> L-Aspartate + Ammonia (R00485, EC 3.5.1.1). Catalysed by L-asparaginase: ansA (MGALJ_12780).
  Sulfate <=> Adenylyl sulfate. ATP + Sulfate <=> Diphosphate + Adenylyl sulfate (R00529, EC 2.7.7.4). Catalysed by bifunctional enzyme CysN/CysC: cysNC (MGALJ_27550), MGALJ_48120; sulfate adenylyltransferase subunit 2: cysD (MGALJ_27560), MGALJ_48140.
  L-Asparagine <=> L-Aspartate. ATP + L-Aspartate + L-Glutamine + H2O <=> AMP + Diphosphate + L-Asparagine + L-Glutamate (R00578, EC 6.3.5.4). Catalysed by asparagine synthase (glutamine-hydrolysing): asnB_1 (MGALJ_07660), asnB_2 (MGALJ_20660).
  Ethanol <=> Acetaldehyde. Ethanol + NADP+ <=> Acetaldehyde + NADPH + H+ (R00746, EC 1.1.1.2). Catalysed by alcohol dehydrogenase (NADP+): adhC2 (MGALJ_05150).
  Ethanol <=> Acetaldehyde. Ethanol + NAD+ <=> Acetaldehyde + NADH + H+ (R00754, EC 1.1.1.1). Catalysed by alcohol dehydrogenase: MGALJ_13480; S-(hydroxymethyl)glutathione dehydrogenase / alcohol dehydrogenase: MGALJ_37130, MGALJ_46630; alcohol dehydrogenase, propanol-preferring: adhA (MGALJ_16980), MGALJ_39720, MGALJ_48960, MGALJ_56500.
  5-Phosphoribosylamine <=> 5-Phospho-alpha-D-ribose 1-diphosphate. 5-Phosphoribosylamine + Diphosphate + L-Glutamate <=> L-Glutamine + 5-Phospho-alpha-D-ribose 1-diphosphate + H2O (R01072, EC 2.4.2.14). Catalysed by amidophosphoribosyltransferase: purF (MGALJ_36610).
  L-Leucine <=> 4-Methyl-2-oxopentanoate. L-Leucine + 2-Oxoglutarate <=> 4-Methyl-2-oxopentanoate + L-Glutamate (R01090, EC 2.6.1.42). Catalysed by branched-chain amino acid aminotransferase: ilvE.
  Butanoyl-CoA <=> Crotonoyl-CoA. Butanoyl-CoA + FAD <=> FADH2 + Crotonoyl-CoA (R01175, EC 1.3.3.6, 1.3.8.7). Catalysed by acyl-CoA oxidase: MGALJ_21910; acyl-CoA dehydrogenase: MGALJ_10340, MGALJ_13900, acd_3 (MGALJ_21540), MGALJ_21690, MGALJ_25370, MGALJ_25790, MGALJ_25870, MGALJ_25920, MGALJ_30250, MGALJ_33870, MGALJ_44260, MGALJ_46180, MGALJ_47200, MGALJ_59380, MGALJ_59500.
  alpha-D-Glucose <=> beta-D-Glucose (R01602, EC 5.1.3.3). Catalysed by aldose 1-epimerase: MGALJ_48950.
  beta-D-Glucose <=> beta-D-Glucose 6-phosphate. ATP + beta-D-Glucose <=> ADP + beta-D-Glucose 6-phosphate (R01600, EC 2.7.1.2). Catalysed by glucokinase: MGALJ_54280.
  beta-D-Glucose <=> beta-D-Glucose 6-phosphate. Polyphosphate + beta-D-Glucose <=> Polyphosphate + beta-D-Glucose 6-phosphate (R02187, EC 2.7.1.63). Catalysed by polyphosphate glucokinase: MGALJ_09180.
  Apo-[acyl-carrier protein] <=> Acyl-carrier protein. CoA + Apo-[acyl-carrier protein] <=> Adenosine 3',5'-bisphosphate + Acyl-carrier protein (R01625, EC 2.7.8.7). Catalysed by holo-[acyl-carrier protein] synthase: acpS (MGALJ_24880); enterobactin synthetase component D / holo-[acyl-carrier protein] synthase: MGALJ_08170.
  alpha-D-Glucose <=> alpha-D-Glucose 6-phosphate. ATP + alpha-D-Glucose <=> ADP + alpha-D-Glucose 6-phosphate (R01786, EC 2.7.1.2). Catalysed by glucokinase: MGALJ_54280.
  (S)-3-Hydroxybutanoyl-CoA <=> Acetoacetyl-CoA. (S)-3-Hydroxybutanoyl-CoA + NAD+ <=> Acetoacetyl-CoA + NADH + H+ (R01975, EC 1.1.1.35). Catalysed by 3-hydroxyacyl-CoA dehydrogenase / enoyl-CoA hydratase / 3-hydroxybutyryl-CoA epimerase: fadB (MGALJ_35890).
  alpha-D-Glucose <=> alpha-D-Glucose 6-phosphate. Polyphosphate + alpha-D-Glucose <=> Polyphosphate + alpha-D-Glucose 6-phosphate (R02189, EC 2.7.1.63). Catalysed by polyphosphate glucokinase: MGALJ_09180.
  N-Acetylornithine <=> N-Acetyl-L-glutamate 5-semialdehyde. N-Acetylornithine + 2-Oxoglutarate <=> N-Acetyl-L-glutamate 5-semialdehyde + L-Glutamate (R02283, EC 2.6.1.11). Catalysed by acetylornithine/N-succinyldiaminopimelate aminotransferase: argD (MGALJ_18910).
  Prunasin <=> Mandelonitrile. Prunasin + H2O <=> Mandelonitrile + D-Glucose (R02558, EC 3.2.1.21). Catalysed by beta-glucosidase: MGALJ_40670.
  Long-chain acyl-CoA <=> Long-chain alcohol. Long-chain acyl-CoA + 2 NADPH + 2 H+ <=> Long-chain alcohol + 2 NADP+ + CoA (R10104, EC 1.2.1.84). Catalysed by alcohol-forming fatty acyl-CoA reductase: MGALJ_56460.
  Long-chain alcohol <=> Wax ester. Long-chain acyl-CoA + Long-chain alcohol <=> CoA + Wax ester (R13459, EC 2.3.1.75). Catalysed by wax synthase / diacylglycerol O-acyltransferase: MGALJ_01100, MGALJ_01560, MGALJ_01690, MGALJ_01700, MGALJ_04780, MGALJ_07360, MGALJ_20960, MGALJ_24530, MGALJ_26110, MGALJ_42170, MGALJ_47140, MGALJ_49460, MGALJ_50990, MGALJ_54820, MGALJ_58070, MGALJ_59520.
  (R,R)-Butane-2,3-diol <=> (R)-Acetoin. (R,R)-Butane-2,3-diol + NAD+ <=> (R)-Acetoin + NADH + H+ (R02946, EC 1.1.1.4). Catalysed by (R,R)-butanediol dehydrogenase / meso-butanediol dehydrogenase / diacetyl reductase: adhB_1 (MGALJ_00130), adhB_2 (MGALJ_00350), MGALJ_02550.
  Prunasin <=> Amygdalin. Prunasin + D-Glucose <=> Amygdalin + H2O (R02985, EC 3.2.1.21). Catalysed by beta-glucosidase: MGALJ_40670.
  (S)-3-Hydroxybutanoyl-CoA <=> Crotonoyl-CoA. (S)-3-Hydroxybutanoyl-CoA <=> Crotonoyl-CoA + H2O (R03026, EC 4.2.1.150, 4.2.1.17). Catalysed by enoyl-CoA hydratase: echA17 (MGALJ_05250), MGALJ_12440, MGALJ_24610, echA8 (MGALJ_31660); short-chain-enoyl-CoA hydratase: MGALJ_32580; 3-hydroxyacyl-CoA dehydrogenase / enoyl-CoA hydratase / 3-hydroxybutyryl-CoA epimerase: fadB.
  (S)-2-Methylbutanoyl-CoA <=> 2-Methylbut-2-enoyl-CoA. (S)-2-Methylbutanoyl-CoA + Acceptor <=> 2-Methylbut-2-enoyl-CoA + Reduced acceptor (R03172, EC 1.3.8.5, 1.3.8.7). Catalysed by acyl-CoA dehydrogenase: MGALJ_10340, MGALJ_13900, acd_3, MGALJ_21690, MGALJ_25370, MGALJ_25790, MGALJ_25870, MGALJ_25920, MGALJ_30250, MGALJ_33870, MGALJ_44260, MGALJ_46180, MGALJ_47200, MGALJ_59380, MGALJ_59500; short-chain 2-methylacyl-CoA dehydrogenase: MGALJ_24700.
  Links (S)-2-Methylbutanoyl-CoA and CoA. (S)-2-Methylbutanoyl-CoA + Enzyme N6-(dihydrolipoyl)lysine <=> CoA + [Dihydrolipoyllysine-residue (2-methylpropanoyl)transferase] S-(2-methylbutanoyl)dihydrolipoyllysine (R03174, EC 2.3.1.168). Catalysed by 2-oxoisovalerate dehydrogenase E2 component (dihydrolipoyl transacylase): MGALJ_24620.
  (S,S)-Butane-2,3-diol <=> (S)-Acetoin. (S,S)-Butane-2,3-diol + NAD+ <=> (S)-Acetoin + NADH + H+ (R03707, EC 1.1.1.76). Catalysed by meso-butanediol dehydrogenase / (S,S)-butanediol dehydrogenase / diacetyl reductase: MGALJ_21640.
  5-Phosphoribosylamine <=> 5'-Phosphoribosylglycinamide. ATP + 5-Phosphoribosylamine + Glycine <=> ADP + Orthophosphate + 5'-Phosphoribosylglycinamide (R04144, EC 6.3.4.13). Catalysed by phosphoribosylamine---glycine ligase: purD (MGALJ_36990).
  5'-Phosphoribosylglycinamide <=> 5'-Phosphoribosyl-N-formylglycinamide. 10-Formyltetrahydrofolate + 5'-Phosphoribosylglycinamide <=> Tetrahydrofolate + 5'-Phosphoribosyl-N-formylglycinamide (R04325, EC 2.1.2.2). Catalysed by phosphoribosylglycinamide formyltransferase 1: purN (MGALJ_34000).
  5'-Phosphoribosyl-N-formylglycinamide <=> 2-(Formamido)-N1-(5'-phosphoribosyl)acetamidine. ATP + 5'-Phosphoribosyl-N-formylglycinamide + L-Glutamine + H2O <=> ADP + Orthophosphate + 2-(Formamido)-N1-(5'-phosphoribosyl)acetamidine + L-Glutamate (R04463, EC 6.3.5.3). Catalysed by phosphoribosylformylglycinamidine synthase subunit PurS: purS (MGALJ_36790); phosphoribosylformylglycinamidine synthase subunit PurQ / glutaminase: purQ; phosphoribosylformylglycinamidine synthase subunit PurL: purL (MGALJ_36690).
  2-(Formamido)-N1-(5'-phosphoribosyl)acetamidine <=> Aminoimidazole ribotide. ATP + 2-(Formamido)-N1-(5'-phosphoribosyl)acetamidine <=> ADP + Orthophosphate + Aminoimidazole ribotide (R04208, EC 6.3.3.1). Catalysed by phosphoribosylformylglycinamidine cyclo-ligase: purM (MGALJ_36580).
  Aminoimidazole ribotide <=> 5-Carboxyamino-1-(5-phospho-D-ribosyl)imidazole. ATP + Aminoimidazole ribotide + HCO3- <=> ADP + Orthophosphate + 5-Carboxyamino-1-(5-phospho-D-ribosyl)imidazole (R07404, EC 6.3.4.18). Catalysed by 5-(carboxyamino)imidazole ribonucleotide synthase: purK (MGALJ_57650).
  5-Carboxyamino-1-(5-phospho-D-ribosyl)imidazole <=> 1-(5-Phospho-D-ribosyl)-5-amino-4-imidazolecarboxylate (R07405, EC 5.4.99.18). Catalysed by 5-(carboxyamino)imidazole ribonucleotide mutase: purE (MGALJ_57660).
  1-(5-Phospho-D-ribosyl)-5-amino-4-imidazolecarboxylate <=> 1-(5'-Phosphoribosyl)-5-amino-4-(N-succinocarboxamide)-imidazole. ATP + 1-(5-Phospho-D-ribosyl)-5-amino-4-imidazolecarboxylate + L-Aspartate <=> ADP + Orthophosphate + 1-(5'-Phosphoribosyl)-5-amino-4-(N-succinocarboxamide)-imidazole (R04591, EC 6.3.2.6). Catalysed by phosphoribosylaminoimidazole-succinocarboxamide synthase: purC (MGALJ_36880).
  1-(5'-Phosphoribosyl)-5-amino-4-(N-succinocarboxamide)-imidazole <=> 1-(5'-Phosphoribosyl)-5-amino-4-imidazolecarboxamide. 1-(5'-Phosphoribosyl)-5-amino-4-(N-succinocarboxamide)-imidazole <=> Fumarate + 1-(5'-Phosphoribosyl)-5-amino-4-imidazolecarboxamide (R04559, EC 4.3.2.2). Catalysed by adenylosuccinate lyase: purB (MGALJ_36930).
  1-(5'-Phosphoribosyl)-5-amino-4-imidazolecarboxamide <=> 1-(5'-Phosphoribosyl)-5-formamido-4-imidazolecarboxamide. 10-Formyltetrahydrofolate + 1-(5'-Phosphoribosyl)-5-amino-4-imidazolecarboxamide <=> Tetrahydrofolate + 1-(5'-Phosphoribosyl)-5-formamido-4-imidazolecarboxamide (R04560, EC 2.1.2.3). Catalysed by phosphoribosylaminoimidazolecarboxamide formyltransferase / IMP cyclohydrolase: purH.
  5'-Phosphoribosylglycinamide <=> 5'-Phosphoribosyl-N-formylglycinamide. Formate + ATP + 5'-Phosphoribosylglycinamide <=> ADP + Orthophosphate + 5'-Phosphoribosyl-N-formylglycinamide (R06974, EC 6.3.1.21). Catalysed by phosphoribosylglycinamide formyltransferase 2: purT (MGALJ_49320).
  (2S,3S)-3-Hydroxy-2-methylbutanoyl-CoA <=> 2-Methylacetoacetyl-CoA. (2S,3S)-3-Hydroxy-2-methylbutanoyl-CoA + NAD+ <=> 2-Methylacetoacetyl-CoA + NADH + H+ (R04203, EC 1.1.1.35). Catalysed by 3-hydroxyacyl-CoA dehydrogenase / enoyl-CoA hydratase / 3-hydroxybutyryl-CoA epimerase: fadB.
  (2S,3S)-3-Hydroxy-2-methylbutanoyl-CoA <=> 2-Methylbut-2-enoyl-CoA. (2S,3S)-3-Hydroxy-2-methylbutanoyl-CoA <=> 2-Methylbut-2-enoyl-CoA + H2O (R04204, EC 4.2.1.17). Catalysed by enoyl-CoA hydratase: echA17, MGALJ_12440, MGALJ_24610, echA8; 3-hydroxyacyl-CoA dehydrogenase / enoyl-CoA hydratase / 3-hydroxybutyryl-CoA epimerase: fadB.
  2-Octaprenyl-6-methoxy-1,4-benzoquinone <=> 2-Octaprenyl-3-methyl-6-methoxy-1,4-benzoquinone. 2-Octaprenyl-6-methoxy-1,4-benzoquinone + S-Adenosyl-L-methionine <=> 2-Octaprenyl-3-methyl-6-methoxy-1,4-benzoquinone + S-Adenosyl-L-homocysteine (R04990). Catalysed by demethylmenaquinone methyltransferase / 2-methoxy-6-polyprenyl-1,4-benzoquinol methylase: menG.
  1,7-Dimethylxanthine <=> 5-Acetylamino-6-formylamino-3-methyluracil (R07940, EC 2.3.1.5). Catalysed by arylamine N-acetyltransferase: MGALJ_47190.
  dTDP-6-deoxy-beta-L-talose <=> dTDP-L-rhamnose (R10279, EC 5.1.3.25). Catalysed by dTDP-L-rhamnose 4-epimerase: galE3 (MGALJ_51270), MGALJ_58870.
  meso-2,3-Butanediol <=> (S)-Acetoin. meso-2,3-Butanediol + NAD+ <=> (S)-Acetoin + NADH + H+ (R10504, EC 1.1.1.-). Catalysed by (R,R)-butanediol dehydrogenase / meso-butanediol dehydrogenase / diacetyl reductase: adhB_1, adhB_2, MGALJ_02550.
  meso-2,3-Butanediol <=> (R)-Acetoin. meso-2,3-Butanediol + NAD+ <=> (R)-Acetoin + NADH + H+ (R10505, EC 1.1.1.-). Catalysed by meso-butanediol dehydrogenase / (S,S)-butanediol dehydrogenase / diacetyl reductase: MGALJ_21640.
  Very-long-chain acyl-CoA <=> Very-long-chain alpha-carboxyacyl-CoA. ATP + Very-long-chain acyl-CoA + HCO3- <=> ADP + Orthophosphate + Very-long-chain alpha-carboxyacyl-CoA (R13256, EC 6.4.1.-). Catalysed by acetyl-CoA/propionyl-CoA/long-chain acyl-CoA carboxylase, biotin carboxylase, biotin carboxyl carrier protein: MGALJ_57550; long-chain acyl-CoA carboxylase carboxyl transferase subunit: MGALJ_45370; propionyl-CoA/long-chain acyl-CoA carboxylase carboxyl transferase subunit: MGALJ_57610; acyl-CoA carboxylase epsilon subunit: MGALJ_57600.
  Bilirubin <=> Biliverdin. Bilirubin + Oxidised coenzyme F420-(gamma-Glu)n <=> Biliverdin + Reduced coenzyme F420-(gamma-Glu)n (R12481, EC 1.3.98.-). Catalysed by F420H(2)-dependent biliverdin reductase: MGALJ_14520.
  Links Long-chain (3R)-3-hydroxyacyl-[acyl-carrier protein] and Long-chain trans-2-enoyl-[acyl-carrier protein]. Long-chain (3R)-3-hydroxyacyl-[acyl-carrier protein] <=> Long-chain trans-2-enoyl-[acyl-carrier protein] + H2O (R13260, EC 4.2.1.-). Catalysed by meromycolic acid (3R)-3-hydroxyacyl-[acyl-carrier protein] dehydratase HadA: MGALJ_53970; meromycolic acid (3R)-3-hydroxyacyl-[acyl-carrier protein] dehydratase HadB: hadB; meromycolic acid (3R)-3-hydroxyacyl-[acyl-carrier protein] dehydratase HadAB: MGALJ_41840.
  Links Very-long-chain (3R)-3-hydroxyacyl-[acyl-carrier protein] and Very-long-chain 3-oxoacyl-[acyl-carrier protein]. Very-long-chain (3R)-3-hydroxyacyl-[acyl-carrier protein] + NADP+ <=> Very-long-chain 3-oxoacyl-[acyl-carrier protein] + NADPH + H+ (R13263, EC 1.1.1.-). Catalysed by meromycolic acid 3-oxoacyl-[acyl-carrier protein] reductase: fabG_4.
  Links Very-long-chain (3R)-3-hydroxyacyl-[acyl-carrier protein] and Very-long-chain trans-2-enoyl-[acyl-carrier protein]. Very-long-chain (3R)-3-hydroxyacyl-[acyl-carrier protein] <=> Very-long-chain trans-2-enoyl-[acyl-carrier protein] + H2O (R13264, EC 4.2.1.-). Catalysed by meromycolic acid (3R)-3-hydroxyacyl-[acyl-carrier protein] dehydratase HadA: MGALJ_53970; meromycolic acid (3R)-3-hydroxyacyl-[acyl-carrier protein] dehydratase HadB: hadB; meromycolic acid (3R)-3-hydroxyacyl-[acyl-carrier protein] dehydratase HadAB: MGALJ_41840.
  Links Very-long-chain acyl-[acyl-carrier protein] and Very-long-chain trans-2-enoyl-[acyl-carrier protein]. Very-long-chain acyl-[acyl-carrier protein] + NAD+ <=> Very-long-chain trans-2-enoyl-[acyl-carrier protein] + NADH + H+ (R13265, EC 1.3.1.118). Catalysed by meromycolic acid enoyl-[acyl-carrier protein] reductase: inhA.
  Meromycolic acid <=> Meromycoloyl-[acp Pks13]. ATP + Meromycolic acid + Acyl-carrier protein <=> AMP + Diphosphate + Meromycoloyl-[acp Pks13] (R13274, EC 6.2.1.-). Catalysed by fatty acyl-AMP ligase FadD32: MGALJ_45350.
  Trehalose mycolic-beta-ketoester <=> Trehalose monomycolate. Trehalose monomycolate + NADP+ <=> Trehalose mycolic-beta-ketoester + NADPH + H+ (R13276). Catalysed by mycolic acid reductase: MGALJ_24790.
  Trehalose monomycolate <=> Trehalose dimycolate + alpha,alpha-Trehalose. 2 Trehalose monomycolate <=> alpha,alpha-Trehalose + Trehalose dimycolate (R13277, EC 2.3.1.122). Catalysed by diacylglycerol O-acyltransferase / trehalose O-mycolyltransferase / mycolyltransferase Ag85: MGALJ_16850, fbpC_2, MGALJ_44660, MGALJ_45300, MGALJ_45310, MGALJ_53570, fbpB.
  Trehalose dimycolate <=> Mycolic acid. Trehalose dimycolate + H2O <=> Mycolic acid + Trehalose monomycolate (R13279). Catalysed by trehalose dimycolate hydrolase: MGALJ_55700.
  UDP-glucose <=> D-Glucose 1-phosphate. UTP + D-Glucose 1-phosphate <=> Diphosphate + UDP-glucose (R00289, EC 2.7.7.9). Catalysed by UTP--glucose-1-phosphate uridylyltransferase: MGALJ_33730.
  UDP-glucose <=> Amylose. UDP-glucose + Amylose <=> UDP + Amylose (R00292, EC 2.4.1.11). Catalysed by glycogen synthase: MGALJ_05330.
  D-Fructose <=> D-Fructose 6-phosphate. ATP + D-Fructose <=> ADP + D-Fructose 6-phosphate (R00760, EC 2.7.1.4). Catalysed by fructokinase: MGALJ_34410.
  Sucrose <=> D-Fructose. Sucrose + H2O <=> D-Fructose + D-Glucose (R00801, EC 3.2.1.20). Catalysed by alpha-glucosidase: MGALJ_24420.
  UDP-glucose <=> alpha,alpha'-Trehalose 6-phosphate. UDP-glucose + alpha-D-Glucose 6-phosphate <=> UDP + alpha,alpha'-Trehalose 6-phosphate (R02737, EC 2.4.1.15). Catalysed by trehalose 6-phosphate synthase: otsA (MGALJ_37500).
  alpha,alpha'-Trehalose 6-phosphate <=> alpha,alpha-Trehalose. alpha,alpha'-Trehalose 6-phosphate + H2O <=> alpha,alpha-Trehalose + Orthophosphate (R02778, EC 3.1.3.12). Catalysed by trehalose 6-phosphate phosphatase: otsB (MGALJ_38630).
  (S)-3-Methyl-2-oxopentanoic acid + Enzyme N6-(lipoyl)lysine <=> [Dihydrolipoyllysine-residue (2-methylpropanoyl)transferase] S-(2-methylbutanoyl)dihydrolipoyllysine + CO2 (R04225, EC 1.2.4.4). Catalysed by 2-oxoisovalerate dehydrogenase E1 component subunit alpha: MGALJ_24640; 2-oxoisovalerate dehydrogenase E1 component subunit beta: MGALJ_24630; 2-oxoisovalerate dehydrogenase E1 component: MGALJ_06690, bkdA (MGALJ_32600).
  Prephytoene diphosphate <=> all-trans-Phytoene + Diphosphate (R07270, EC 2.5.1.32). Catalysed by 15-cis-phytoene synthase: MGALJ_28860.
  Enzyme N6-(dihydrolipoyl)lysine + NAD+ <=> Enzyme N6-(lipoyl)lysine + NADH + H+ (R07618, EC 1.8.1.4). Catalysed by dihydrolipoyl dehydrogenase: lpdA.
  Long-chain acyl-[acyl-carrier protein] + NAD+ <=> Long-chain trans-2-enoyl-[acyl-carrier protein] + NADH + H+ (R13261, EC 1.3.1.118). Catalysed by meromycolic acid enoyl-[acyl-carrier protein] reductase: inhA.

## Other genes on the map
  MGALJ_45360: polyketide synthase [K12437]

## Modules complete in this genome
  Valine/isoleucine biosynthesis, pyruvate => valine / 2-oxobutanoate => isoleucine (M00019)
  C10-C20 isoprenoid biosynthesis, bacteria (M00364)
  C10-C20 isoprenoid biosynthesis, archaea (M00365)
  Histidine biosynthesis, PRPP => histidine (M00026)
  Glyoxylate cycle (M00012)
  Pantothenate biosynthesis, valine/L-aspartate => pantothenate (M00119)
  Threonine biosynthesis, aspartate => homoserine => threonine (M00018)
  C5 isoprenoid biosynthesis, non-mevalonate pathway (M00096)
  Lycopene biosynthesis, geranylgeranyl-PP => lycopene (M00097)
  Leucine biosynthesis, 2-oxoisovalerate => 2-oxoisocaproate (M00432)
  Siroheme biosynthesis, glutamyl-tRNA => siroheme (M00846)
  dTDP-L-Rha biosynthesis, Glc-1P => dTDP-L-Rha (M00793)
  Ergothioneine biosynthesis, bacteria, histidine => ergothioneine (M01062)
  Ornithine-ammonia cycle (M00978)
